# Cardiolipin Biosynthesis CL(10:0/i-13:0/14:0/24:0) (SMP0180638, PW182330)

Organism: Homo sapiens
Category: Metabolic

## Summary
Cardiolipin (CL) is an important component of the inner mitochondrial membrane where it constitutes about 20% of the total lipid composition. It is essential for the optimal function of numerous enzymes that are involved in mitochondrial energy metabolism (Wikipedia). Cardiolipin biosynthesis occurs mainly in the mitochondria, but there also exists an alternative synthesis route for CDP-diacylglycerol that takes place in the endoplasmic reticulum. This second route may supplement this pathway. All membrane-localized enzymes are coloured dark green in the image. First, dihydroxyacetone phosphate (or glycerone phosphate) from glycolysis is used by the cytosolic enzyme glycerol-3-phosphate dehydrogenase [NAD(+)] to synthesize sn-glycerol 3-phosphate. Second, the mitochondrial outer membrane enzyme glycerol-3-phosphate acyltransferase esterifies an acyl-group to the sn-1 position of sn-glycerol 3-phosphate to form 1-acyl-sn-glycerol 3-phosphate (lysophosphatidic acid or LPA). Third, the enzyme 1-acyl-sn-glycerol-3-phosphate acyltransferase converts LPA into phosphatidic acid (PA or 1,2-diacyl-sn-glycerol 3-phosphate) by esterifying an acyl-group to the sn-2 position of the glycerol backbone. PA is then transferred to the inner mitochondrial membrane to continue cardiolipin synthesis. Fourth, magnesium-dependent phosphatidate cytidylyltransferase catalyzes the conversion of PA into CDP-diacylglycerol. Fifth, CDP-diacylglycerol--glycerol-3-phosphate 3-phosphatidyltransferase synthesizes phosphatidylglycerophosphate (PGP). Sixth, phosphatidylglycerophosphatase and protein-tyrosine phosphatase dephosphorylates PGP to form phosphatidylglycerol (PG). Last, cardiolipin synthase catalyzes the synthesis of cardiolipin by transferring a phosphatidyl group from a second CDP-diacylglycerol to PG. It requires a divalent metal cation cofactor.

## Reactions among these elements
1. Dihydroxyacetone phosphate + NADH => Glycerol 3-phosphate + NAD; catalysed by Glycerol-3-phosphate dehydrogenase [NAD(+)], cytoplasmic (GPD1)
2. Decanoyl-CoA + Glycerol 3-phosphate => Coenzyme A + LysoPA(10:0/0:0); catalysed by Glycerol-3-phosphate acyltransferase (GPAM), glycerol-3-phosphate acyltransferase
3. LysoPA(10:0/0:0) + Isotridecanoyl-CoA => Coenzyme A + PA(10:0/i-13:0); catalysed by 1-Acyl-sn-glycerol-3-phosphate acyltransferase epsilon

## Proteins
Glycerol-3-phosphate dehydrogenase [NAD(+)], cytoplasmic (GPD1, P21695); 1-Acyl-sn-glycerol-3-phosphate acyltransferase epsilon (AGPAT5, Q9NUQ2); Phosphatidate cytidylyltransferase 2 (CDS2, O95674); CDP-diacylglycerol--glycerol-3-phosphate 3-phosphatidyltransferase, mitochondrial (PGS1, Q32NB8); Phosphatidylglycerophosphatase and protein-tyrosine phosphatase 1 (PTPMT1, Q8WUK0); Cardiolipin synthase (CRLS1, Q9UJA2); Glycerol-3-phosphate acyltransferase

## Genes in the diagram
GPAM

## Metabolites
CDP-DG(14:0/24:0); Coenzyme A; Cytidine monophosphate; Cytidine triphosphate; Decanoyl-CoA; Dihydroxyacetone phosphate; Glycerol 3-phosphate; Hydrogen Ion; Isotridecanoyl-CoA; LysoPA(10:0/0:0); NAD; NADH; PA(10:0/i-13:0); PG(16:0/16:0); Phosphate; Pyrophosphate; Water

## References
PMID 16678169, PMID 21173190, PMID 22409430, PMID 18238778, PMID 24549054, PMID 7772607, PMID 14702039, PMID 17974005